Metabolic pathways - Phocaeicola dorei HS1_L_1_B_010 (part 6 of 7)
KEGG pathway bdo01100
Organism: Phocaeicola dorei HS1_L_1_B_010 (Prokaryotes > Bacteria > Bacteroidota > Phocaeicola)
The steps and any description are KEGG's general ones. This genome's genes are matched to them by orthology.

## Further reactions
P1,P4-Bis(5'-adenosyl)tetraphosphate <=> ADP. ADP + ATP <=> Orthophosphate + P1,P4-Bis(5'-adenosyl)tetraphosphate (R00126, EC 2.7.7.53). Catalysed by ATP adenylyltransferase: EL88_12115.
dATP <=> dADP. dATP + Pyruvate <=> dADP + Phosphoenolpyruvate (R01138, EC 2.7.1.40). Catalysed by pyruvate kinase: EL88_23860.
dADP <=> dAMP. ATP + dAMP <=> ADP + dADP (R01547, EC 2.7.4.3). Catalysed by adenylate kinase: EL88_19780.
dAMP <=> Deoxyadenosine. dAMP + H2O <=> Deoxyadenosine + Orthophosphate (R02088, EC 3.1.3.5). Catalysed by 5'-nucleotidase: EL88_16820; 5'/3'-nucleotidase: EL88_17700.
Deoxyadenosine <=> Adenine. Deoxyadenosine + Orthophosphate <=> Adenine + 2-Deoxy-D-ribose 1-phosphate (R02557, EC 2.4.2.1). Catalysed by purine-nucleoside phosphorylase: EL88_02930.
ATP <=> dATP. ATP + Formate <=> dATP + CO2 + H2O (R11634, EC 1.1.98.6). Catalysed by ribonucleoside-triphosphate reductase (formate): EL88_08965, EL88_20020.
L-Methionine <=> L-Methionine S-oxide. L-Methionine + Thioredoxin disulfide + H2O <=> L-Methionine S-oxide + Thioredoxin (R02025, EC 1.8.4.14). Catalysed by L-methionine (R)-S-oxide reductase: EL88_11630.
Cob(I)yrinate a,c diamide <=> Adenosyl cobyrinate a,c diamide. Cob(I)yrinate a,c diamide + ATP <=> Adenosyl cobyrinate a,c diamide + Triphosphate (R05220, EC 2.5.1.17). Catalysed by cob(I)alamin adenosyltransferase: EL88_02185, EL88_09005.
1-(5'-Phosphoribosyl)-5-amino-4-imidazolecarboxamide <=> 5-Amino-4-imidazolecarboxyamide. 1-(5'-Phosphoribosyl)-5-amino-4-imidazolecarboxamide + Diphosphate <=> 5-Amino-4-imidazolecarboxyamide + 5-Phospho-alpha-D-ribose 1-diphosphate (R04378, EC 2.4.2.7). Catalysed by adenine phosphoribosyltransferase: EL88_00630.
Hypoxanthine <=> Deoxyinosine. Deoxyinosine + Orthophosphate <=> Hypoxanthine + 2-Deoxy-D-ribose 1-phosphate (R02748, EC 2.4.2.1). Catalysed by purine-nucleoside phosphorylase: EL88_02930.
IMP <=> Hypoxanthine. IMP + Diphosphate <=> Hypoxanthine + 5-Phospho-alpha-D-ribose 1-diphosphate (R01132, EC 2.4.2.8). Catalysed by hypoxanthine phosphoribosyltransferase: EL88_19785.
Dimethylallyl diphosphate <=> tRNA containing 6-isopentenyladenosine. Dimethylallyl diphosphate + tRNA adenine <=> Diphosphate + tRNA containing 6-isopentenyladenosine (R01122, EC 2.5.1.75). Catalysed by tRNA dimethylallyltransferase: EL88_10780, EL88_16340.
3-Methyl-2-oxobutanoic acid <=> [Dihydrolipoyllysine-residue (2-methylpropanoyl)transferase] S-(2-methylpropanoyl)dihydrolipoyllysine. 3-Methyl-2-oxobutanoic acid + Enzyme N6-(lipoyl)lysine <=> [Dihydrolipoyllysine-residue (2-methylpropanoyl)transferase] S-(2-methylpropanoyl)dihydrolipoyllysine + CO2 (R01701, EC 1.2.4.4). Catalysed by 2-oxoisovalerate dehydrogenase E1 component: EL88_03205.
2-Oxobutanoate <=> Propanoyl-CoA. 2-Oxobutanoate + CoA <=> Propanoyl-CoA + Formate (R06987, EC 2.3.1.54). Catalysed by formate C-acetyltransferase: EL88_07465.
2-Oxobutanoate <=> 2-(alpha-Hydroxypropyl)thiamine diphosphate. 2-Oxobutanoate + Thiamin diphosphate <=> 2-(alpha-Hydroxypropyl)thiamine diphosphate + CO2 (R10996, EC 1.2.4.4). Catalysed by 2-oxoisovalerate dehydrogenase E1 component: EL88_03205.
2-(alpha-Hydroxypropyl)thiamine diphosphate <=> Enzyme N6-(S-propyldihydrolipoyl)lysine. 2-(alpha-Hydroxypropyl)thiamine diphosphate + Enzyme N6-(lipoyl)lysine <=> Enzyme N6-(S-propyldihydrolipoyl)lysine + Thiamin diphosphate (R10997, EC 1.2.4.4). Catalysed by 2-oxoisovalerate dehydrogenase E1 component: EL88_03205.
(S)-3-Methyl-2-oxopentanoic acid <=> [Dihydrolipoyllysine-residue (2-methylpropanoyl)transferase] S-(2-methylbutanoyl)dihydrolipoyllysine. (S)-3-Methyl-2-oxopentanoic acid + Enzyme N6-(lipoyl)lysine <=> [Dihydrolipoyllysine-residue (2-methylpropanoyl)transferase] S-(2-methylbutanoyl)dihydrolipoyllysine + CO2 (R04225, EC 1.2.4.4). Catalysed by 2-oxoisovalerate dehydrogenase E1 component: EL88_03205.
alpha-D-Glucose <=> D-Fructose (R00878, EC 5.3.1.5). Catalysed by xylose isomerase: EL88_13965.
D-Fructose <=> D-Fructose 6-phosphate. ATP + D-Fructose <=> ADP + D-Fructose 6-phosphate (R00760, EC 2.7.1.4). Catalysed by fructokinase: EL88_00940, EL88_19965.
D-Fructose 1-phosphate <=> Glycerone phosphate. D-Fructose 1-phosphate <=> Glycerone phosphate + D-Glyceraldehyde (R02568, EC 4.1.2.13). Catalysed by fructose-bisphosphate aldolase, class II: EL88_19935; fructose-bisphosphate aldolase, class I: EL88_02840, EL88_18555.
alpha-D-Glucose <=> beta-D-Glucose (R01602, EC 5.1.3.3). Catalysed by aldose 1-epimerase: EL88_03730, EL88_04675, EL88_04690, EL88_11025, EL88_23005.
beta-D-Glucose <=> beta-D-Glucose 6-phosphate. ATP + beta-D-Glucose <=> ADP + beta-D-Glucose 6-phosphate (R01600, EC 2.7.1.2). Catalysed by glucokinase: EL88_17085.
alpha-D-Glucose <=> Dextrin. Dextrin + H2O <=> D-Glucose + Dextrin (R01791, EC 3.2.1.3). Catalysed by glucan 1,4-alpha-glucosidase: EL88_01705.
CTP <=> CMP. CTP + H2O <=> CMP + Diphosphate (R00515, EC 3.6.1.-). Catalysed by nucleoside triphosphate pyrophosphatase: EL88_05435.
CMP <=> Cytidine. CMP + H2O <=> Cytidine + Orthophosphate (R00511, EC 3.1.3.5, 3.1.3.-). Catalysed by 5'-nucleotidase: EL88_16820; 5'/3'-nucleotidase: EL88_17700; pyrimidine 5'-nucleotidase: EL88_06010, EL88_18805.
Cytidine <=> Uridine. Cytidine + H2O <=> Uridine + Ammonia (R01878, EC 3.5.4.5). Catalysed by cytidine deaminase: EL88_04720.
CMP <=> Cytidine. ATP + Cytidine <=> ADP + CMP (R00513, EC 2.7.1.48). Catalysed by uridine kinase: EL88_01955, EL88_04855.
CMP <=> Cytidine. UTP + Cytidine <=> UDP + CMP (R00516). Catalysed by uridine kinase: EL88_01955, EL88_04855.
CMP <=> Cytidine. GTP + Cytidine <=> GDP + CMP (R00517, EC 2.7.1.48). Catalysed by uridine kinase: EL88_01955, EL88_04855.
CMP <=> Cytidine. dATP + Cytidine <=> dADP + CMP (R01548). Catalysed by uridine kinase: EL88_01955, EL88_04855.
CMP <=> Cytidine. dGTP + Cytidine <=> dGDP + CMP (R02091). Catalysed by uridine kinase: EL88_01955, EL88_04855.
CMP <=> Cytidine. dCTP + Cytidine <=> dCDP + CMP (R02371). Catalysed by uridine kinase: EL88_01955, EL88_04855.
CMP <=> Cytidine. dUTP + Cytidine <=> dUDP + CMP (R02372). Catalysed by uridine kinase: EL88_01955, EL88_04855.
CDP <=> CMP. ATP + CMP <=> ADP + CDP (R00512, EC 2.7.4.25). Catalysed by CMP/dCMP kinase: EL88_17590.
dUMP <=> dCMP. dCMP + H2O <=> dUMP + Ammonia (R01663, EC 3.5.4.12). Catalysed by dCMP deaminase: EL88_06120.
dUTP <=> UTP. UTP + Formate <=> dUTP + CO2 + H2O (R11635, EC 1.1.98.6). Catalysed by ribonucleoside-triphosphate reductase (formate): EL88_08965, EL88_20020.
CTP <=> dCTP. CTP + Formate <=> dCTP + CO2 + H2O (R11636, EC 1.1.98.6). Catalysed by ribonucleoside-triphosphate reductase (formate): EL88_08965, EL88_20020.
Glutaconyl-1-CoA <=> Crotonoyl-CoA. Glutaconyl-1-CoA <=> Crotonoyl-CoA + CO2 (R03028, EC 1.3.8.6, 7.2.4.5). Catalysed by carboxybiotin decarboxylase: EL88_05385, EL88_05745, EL88_17395.
L-Serine <=> Dehydroalanine. L-Serine <=> Dehydroalanine + H2O (R00590, EC 4.3.1.17). Catalysed by L-serine dehydratase: EL88_05260.
L-Serine <=> 5,10-Methylenetetrahydromethanopterin. L-Serine + 5,6,7,8-Tetrahydromethanopterin <=> 5,10-Methylenetetrahydromethanopterin + Glycine + H2O (R09099, EC 2.1.2.1). Catalysed by glycine hydroxymethyltransferase: glyA.
Chitin <=> N-Acetyl-D-glucosamine. Chitin + H2O <=> N-Acetyl-D-glucosamine + Chitin (R01206, EC 3.2.1.14). Catalysed by chitinase: EL88_00945.
N-Acetyl-D-glucosamine <=> N-Acetyl-D-mannosamine (R01207, EC 5.1.3.8). Catalysed by N-acylglucosamine 2-epimerase: EL88_15485.
Chitin <=> Chitobiose. Chitin + H2O <=> Chitobiose + Chitin (R02334, EC 3.2.1.14). Catalysed by chitinase: EL88_00945.
Chitobiose <=> N-Acetyl-D-glucosamine. Chitobiose + H2O <=> 2 N-Acetyl-D-glucosamine (R00022, EC 3.2.1.52). Catalysed by hexosaminidase: EL88_00540, EL88_03640, EL88_09525, EL88_10885, EL88_15595, EL88_15605, EL88_16270, EL88_22060.
Uroporphyrinogen I <=> Coproporphyrinogen I. Uroporphyrinogen I <=> Coproporphyrinogen I + 4 CO2 (R04972, EC 4.1.1.37). Catalysed by uroporphyrinogen decarboxylase: EL88_07685.
Hydroxyproline <=> L-1-Pyrroline-3-hydroxy-5-carboxylate. Hydroxyproline + NAD+ <=> L-1-Pyrroline-3-hydroxy-5-carboxylate + NADH + H+ (R03291, EC 1.5.1.2). Catalysed by pyrroline-5-carboxylate reductase: EL88_22305.
Hydroxyproline <=> L-1-Pyrroline-3-hydroxy-5-carboxylate. Hydroxyproline + NADP+ <=> L-1-Pyrroline-3-hydroxy-5-carboxylate + NADPH + H+ (R03293, EC 1.5.1.2). Catalysed by pyrroline-5-carboxylate reductase: EL88_22305.
Hydroxyproline <=> (S)-1-Pyrroline-5-carboxylate. Hydroxyproline <=> (S)-1-Pyrroline-5-carboxylate + H2O (R11819, EC 4.2.1.172). Catalysed by trans-4-hydroxy-L-proline dehydratase: EL88_01945.
alpha-D-Ribose 1-phosphate <=> D-Ribose 5-phosphate (R01057, EC 5.4.2.2). Catalysed by phosphoglucomutase: EL88_11995.
UMP <=> UTP. UTP + H2O <=> UMP + Diphosphate (R00662, EC 3.6.1.-). Catalysed by nucleoside triphosphate pyrophosphatase: EL88_05435.
UMP <=> Uridine. UMP + H2O <=> Uridine + Orthophosphate (R00963, EC 3.1.3.5, 3.1.3.-). Catalysed by 5'-nucleotidase: EL88_16820; 5'/3'-nucleotidase: EL88_17700; pyrimidine 5'-nucleotidase: EL88_06010, EL88_18805.
UMP <=> Uracil. UMP + Diphosphate <=> Uracil + 5-Phospho-alpha-D-ribose 1-diphosphate (R00966, EC 2.4.2.9). Catalysed by uracil phosphoribosyltransferase: EL88_24060.
UMP <=> Uridine. UTP + Uridine <=> UDP + UMP (R00967). Catalysed by uridine kinase: EL88_01955, EL88_04855.
UMP <=> Uridine. GTP + Uridine <=> GDP + UMP (R00968, EC 2.7.1.48). Catalysed by uridine kinase: EL88_01955, EL88_04855.
UMP <=> Uridine. ITP + Uridine <=> IDP + UMP (R00970). Catalysed by uridine kinase: EL88_01955, EL88_04855.
UMP <=> Uridine. dGTP + Uridine <=> dGDP + UMP (R01880). Catalysed by uridine kinase: EL88_01955, EL88_04855.
UMP <=> Uridine. dTTP + Uridine <=> dTDP + UMP (R02097). Catalysed by uridine kinase: EL88_01955, EL88_04855.
UMP <=> Uridine. dCTP + Uridine <=> dCDP + UMP (R02327). Catalysed by uridine kinase: EL88_01955, EL88_04855.
UMP <=> Uridine. dUTP + Uridine <=> dUDP + UMP (R02332). Catalysed by uridine kinase: EL88_01955, EL88_04855.
Riboflavin <=> FMN. FMN + H2O <=> Riboflavin + Orthophosphate (R00548, EC 3.1.3.2). Catalysed by acid phosphatase (class A): EL88_22040.
Thiamin diphosphate <=> Thiamin monophosphate. Thiamin diphosphate + H2O <=> Thiamin monophosphate + Orthophosphate (R00615, EC 3.6.1.-). Catalysed by ribosome biogenesis GTPase / thiamine phosphate phosphatase: EL88_18690.
Thiamin diphosphate <=> Thiamin triphosphate. Thiamin diphosphate + ADP <=> Thiamin triphosphate + AMP (R11319, EC 2.7.4.3). Catalysed by adenylate kinase: EL88_19780.
Inositol 1-phosphate <=> myo-Inositol. Inositol 1-phosphate + H2O <=> myo-Inositol + Orthophosphate (R01185, EC 3.1.3.25). Catalysed by myo-inositol-1(or 4)-monophosphatase: EL88_09960.
2-Polyprenyl-6-methoxy-1,4-benzoquinone <=> 2-Polyprenyl-3-methyl-6-methoxy-1,4-benzoquinone. 2-Polyprenyl-6-methoxy-1,4-benzoquinone + S-Adenosyl-L-methionine <=> 2-Polyprenyl-3-methyl-6-methoxy-1,4-benzoquinone + S-Adenosyl-L-homocysteine (R08774). Catalysed by demethylmenaquinone methyltransferase / 2-methoxy-6-polyprenyl-1,4-benzoquinol methylase: EL88_05650.
Links Ubiquinol and Ubiquinone. 2 Ubiquinol + Oxygen + 4 H+ <=> 2 Ubiquinone + 2 H2O + 4 H+ (R11325, EC 7.1.1.7). Catalysed by cytochrome bd ubiquinol oxidase subunit I: EL88_07385; cytochrome bd ubiquinol oxidase subunit II: EL88_07380.
meso-2,6-Diaminoheptanedioate <=> UDP-N-acetylmuramoyl-L-alanyl-gamma-D-glutamyl-meso-2,6-diaminopimelate. ATP + UDP-N-acetylmuramoyl-L-alanyl-D-glutamate + meso-2,6-Diaminoheptanedioate <=> ADP + Orthophosphate + UDP-N-acetylmuramoyl-L-alanyl-gamma-D-glutamyl-meso-2,6-diaminopimelate (R02788, EC 6.3.2.13). Catalysed by UDP-N-acetylmuramoyl-L-alanyl-D-glutamate--2,6-diaminopimelate ligase: EL88_01830.
UDP-N-acetylmuramoyl-L-alanyl-gamma-D-glutamyl-meso-2,6-diaminopimelate <=> UDP-N-acetylmuramoyl-L-alanyl-D-glutamyl-6-carboxy-L-lysyl-D-alanyl-D-alanine. ATP + UDP-N-acetylmuramoyl-L-alanyl-gamma-D-glutamyl-meso-2,6-diaminopimelate + D-Alanyl-D-alanine <=> ADP + Orthophosphate + UDP-N-acetylmuramoyl-L-alanyl-D-glutamyl-6-carboxy-L-lysyl-D-alanyl-D-alanine (R04617, EC 6.3.2.10). Catalysed by Alr-MurF fusion protein: EL88_19525; UDP-N-acetylmuramoyl-tripeptide--D-alanyl-D-alanine ligase: EL88_21955.
UDP-N-acetylmuramoyl-L-alanyl-D-glutamyl-6-carboxy-L-lysyl-D-alanyl-D-alanine <=> Undecaprenyl-diphospho-N-acetylmuramoyl-L-alanyl-D-glutamyl-meso-2,6-diaminopimeloyl-D-alanyl-D-alanine. UDP-N-acetylmuramoyl-L-alanyl-D-glutamyl-6-carboxy-L-lysyl-D-alanyl-D-alanine + di-trans,poly-cis-Undecaprenyl phosphate <=> UMP + Undecaprenyl-diphospho-N-acetylmuramoyl-L-alanyl-D-glutamyl-meso-2,6-diaminopimeloyl-D-alanyl-D-alanine (R05630, EC 2.7.8.13). Catalysed by phospho-N-acetylmuramoyl-pentapeptide-transferase: EL88_01825.
Undecaprenyl-diphospho-N-acetylmuramoyl-L-alanyl-D-glutamyl-meso-2,6-diaminopimeloyl-D-alanyl-D-alanine <=> Undecaprenyl-diphospho-N-acetylmuramoyl-(N-acetylglucosamine)-L-alanyl-D-glutamyl-meso-2,6-diaminopimeloyl-D-alanyl-D-alanine. Undecaprenyl-diphospho-N-acetylmuramoyl-L-alanyl-D-glutamyl-meso-2,6-diaminopimeloyl-D-alanyl-D-alanine + UDP-N-acetyl-alpha-D-glucosamine <=> Undecaprenyl-diphospho-N-acetylmuramoyl-(N-acetylglucosamine)-L-alanyl-D-glutamyl-meso-2,6-diaminopimeloyl-D-alanyl-D-alanine + UDP (R05032, EC 2.4.1.227). Catalysed by UDP-N-acetylglucosamine--N-acetylmuramyl-(pentapeptide) pyrophosphoryl-undecaprenol N-acetylglucosamine transferase: EL88_01810.
Sucrose <=> D-Glucose + D-Fructose. Sucrose + H2O <=> D-Fructose + D-Glucose (R00801, EC 3.2.1.20). Catalysed by alpha-glucosidase: EL88_16390, EL88_19160, EL88_22475, EL88_23030, EL88_24865.
UDP-glucose <=> alpha,alpha'-Trehalose 6-phosphate. UDP-glucose + alpha-D-Glucose 6-phosphate <=> UDP + alpha,alpha'-Trehalose 6-phosphate (R02737, EC 2.4.1.15). Catalysed by trehalose 6-phosphate synthase/phosphatase: EL88_09625.
alpha,alpha'-Trehalose 6-phosphate <=> alpha,alpha-Trehalose. alpha,alpha'-Trehalose 6-phosphate + H2O <=> alpha,alpha-Trehalose + Orthophosphate (R02778, EC 3.1.3.12). Catalysed by trehalose 6-phosphate synthase/phosphatase: EL88_09625.
Cellobiose <=> D-Glucose. Cellobiose + H2O <=> 2 D-Glucose (R00306, EC 3.2.1.21). Catalysed by beta-glucosidase: EL88_00310, EL88_16755, EL88_18355, EL88_19240, EL88_23725, EL88_24760.
Cellodextrin <=> Cellobiose. Cellodextrin + (n-2) H2O <=> (n-2) D-Glucose + Cellobiose (R02887, EC 3.2.1.21). Catalysed by beta-glucosidase: EL88_00310, EL88_16755, EL88_18355, EL88_19240, EL88_23725, EL88_24760.
beta-D-Glucoside <=> D-Glucose. beta-D-Glucoside + H2O <=> D-Glucose + ROH (R03527, EC 3.2.1.21). Catalysed by beta-glucosidase: EL88_00310, EL88_16755, EL88_18355, EL88_19240, EL88_23725, EL88_24760.
L-Xylulose <=> L-Xylulose 1-phosphate. ATP + L-Xylulose <=> ADP + L-Xylulose 1-phosphate (R01902, EC 2.7.1.5). Catalysed by rhamnulokinase: EL88_22335.
L-Xylulose 1-phosphate <=> Glycolaldehyde. L-Xylulose 1-phosphate <=> Glycerone phosphate + Glycolaldehyde (R01785, EC 4.1.2.19). Catalysed by rhamnulose-1-phosphate aldolase: EL88_22350.
L-Arabinose <=> L-Ribulose (R01761, EC 5.3.1.4). Catalysed by L-arabinose isomerase: EL88_04655.
Phenylacetyl-CoA <=> Phenylacetic acid. Phenylacetyl-CoA + H2O <=> Phenylacetic acid + CoA (R09840, EC 3.1.2.-). Catalysed by acyl-CoA thioesterase: EL88_21040.
Nicotinate D-ribonucleotide <=> Deamino-NAD+. Deamino-NAD+ + H2O <=> AMP + Nicotinate D-ribonucleotide (R03004, EC 3.6.1.22). Catalysed by NAD+ diphosphatase: EL88_07575.
Nicotinate D-ribonucleotide <=> Nicotinate D-ribonucleoside. Nicotinate D-ribonucleotide + H2O <=> Nicotinate D-ribonucleoside + Orthophosphate (R03346, EC 3.1.3.5). Catalysed by 5'-nucleotidase: EL88_16820; 5'/3'-nucleotidase: EL88_17700.
Nicotinate D-ribonucleoside <=> Nicotinate. Nicotinate D-ribonucleoside + Orthophosphate <=> Nicotinate + alpha-D-Ribose 1-phosphate + H+ (R02295, EC 2.4.2.1). Catalysed by purine-nucleoside phosphorylase: EL88_02930.
NAD+ <=> NADP+. ATP + NAD+ <=> ADP + NADP+ (R00104, EC 2.7.1.23). Catalysed by NAD+ kinase: EL88_21775.
NAD+ <=> Nicotinamide. NAD+ + Histone N6-acetyl-L-lysine + H2O <=> Nicotinamide + Histone-L-lysine + O-Acetyl-ADP-ribose + H+ (R10633, EC 2.3.1.286). Catalysed by NAD-dependent protein deacetylase/lipoamidase: EL88_01995.
NAD+ <=> Nicotinamide. NAD+ + Protein N6-acetyl-L-lysine + H2O <=> Nicotinamide + Protein lysine + O-Acetyl-ADP-ribose + H+ (R10634, EC 2.3.1.286). Catalysed by NAD-dependent protein deacetylase/lipoamidase: EL88_01995.
dGDP <=> dGTP. dGTP + Pyruvate <=> dGDP + Phosphoenolpyruvate (R01858, EC 2.7.1.40). Catalysed by pyruvate kinase: EL88_23860.
dGDP <=> dGMP. ATP + dGMP <=> ADP + dGDP (R02090, EC 2.7.4.8). Catalysed by guanylate kinase: EL88_20075.
dCDP <=> dCMP. ATP + dCMP <=> ADP + dCDP (R01665, EC 2.7.4.25). Catalysed by CMP/dCMP kinase: EL88_17590.
Links Enzyme N6-(lipoyl)lysine + 4-Methyl-2-oxopentanoate and [Dihydrolipoyllysine-residue (2-methylpropanoyl)transferase] S-(3-methylbutanoyl)dihydrolipoyllysine. 4-Methyl-2-oxopentanoate + Enzyme N6-(lipoyl)lysine <=> [Dihydrolipoyllysine-residue (2-methylpropanoyl)transferase] S-(3-methylbutanoyl)dihydrolipoyllysine + CO2 (R01702, EC 1.2.4.4). Catalysed by 2-oxoisovalerate dehydrogenase E1 component: EL88_03205.
GDP-mannose <=> GDP-D-mannuronate. GDP-mannose + H2O + 2 NAD+ <=> GDP-D-mannuronate + 2 NADH + 2 H+ (R00880, EC 1.1.1.132). Catalysed by GDP-mannose 6-dehydrogenase: EL88_09425.
1,4-beta-D-Mannan <=> D-Mannose. 1,4-beta-D-Mannan + (n-1) H2O <=> n D-Mannose (R01332, EC 3.2.1.78). Catalysed by mannan endo-1,4-beta-mannosidase: EL88_18330; mannan endo-1,4-beta-mannosidase: EL88_18305.
L-Galactose <=> L-Galactono-1,5-lactone. L-Galactose + NADP+ <=> L-Galactono-1,5-lactone + NADPH + H+ (R12156, EC 1.1.1.-). Catalysed by L-galactose 1-dehydrogenase (NADP+): EL88_17210.
L-Galactono-1,5-lactone <=> L-Galactonate. L-Galactono-1,5-lactone + H2O <=> L-Galactonate (R12155, EC 3.1.1.-). Catalysed by L-galactono-1,5-lactonase: EL88_17215.
L-Galactonate <=> D-Tagaturonate. L-Galactonate + NAD+ <=> D-Tagaturonate + NADH + H+ (R12146, EC 1.1.1.414). Catalysed by L-galactonate 5-dehydrogenase: EL88_17225.
L-Alanine <=> Pyruvate. L-Alanine + NAD+ + H2O <=> Pyruvate + Ammonia + NADH + H+ (R00396, EC 1.4.1.1). Catalysed by alanine dehydrogenase: EL88_12010.
L-Alanine <=> L-Aspartate. L-Aspartate <=> L-Alanine + CO2 (R00397, EC 4.1.1.12). Catalysed by aspartate 4-decarboxylase: EL88_04250.
L-Alanine <=> D-Alanine (R00401, EC 5.1.1.1). Catalysed by Alr-MurF fusion protein: EL88_19525.
Indole <=> L-Tryptophan. L-Serine + Indole <=> L-Tryptophan + H2O (R00674, EC 4.2.1.20). Catalysed by tryptophan synthase alpha chain: EL88_15355; tryptophan synthase beta chain: EL88_15325; tryptophan synthase beta chain: EL88_05235.
Pyridoxal phosphate <=> Pyridoxamine phosphate. Pyridoxamine phosphate + H2O + Oxygen <=> Pyridoxal phosphate + Ammonia + Hydrogen peroxide (R00277, EC 1.4.3.5). Catalysed by pyridoxamine 5'-phosphate oxidase: EL88_07485.
Pyridoxamine phosphate <=> Pyridoxamine. ATP + Pyridoxamine <=> ADP + Pyridoxamine phosphate (R02493, EC 2.7.1.35). Catalysed by pyridoxine kinase: EL88_23840.
O-Phospho-L-serine <=> L-Cysteine. O-Phospho-L-serine + Hydrogen sulfide <=> L-Cysteine + Orthophosphate (R07274, EC 2.5.1.47). Catalysed by cysteine synthase: EL88_21430.
Thymidine <=> dTMP. ATP + Thymidine <=> ADP + dTMP (R01567, EC 2.7.1.21). Catalysed by thymidine kinase: EL88_18820.
dTTP <=> dTMP. dTTP + H2O <=> dTMP + Diphosphate (R11323, EC 3.6.1.-). Catalysed by nucleoside triphosphate pyrophosphatase: EL88_05435.
Thymidine <=> dTMP. dTMP + H2O <=> Thymidine + Orthophosphate (R01569, EC 3.1.3.5, 3.1.3.-). Catalysed by 5'-nucleotidase: EL88_16820; 5'/3'-nucleotidase: EL88_17700; pyrimidine 5'-nucleotidase: EL88_06010, EL88_18805.
7,8-Diaminononanoate <=> 8-Amino-7-(carboxyamino)nonanoate. 7,8-Diaminononanoate + CO2 <=> 8-Amino-7-(carboxyamino)nonanoate (R12933, EC 6.3.3.3). Catalysed by dethiobiotin synthetase: EL88_07280.
Biotin <=> Biotinyl-5'-AMP. ATP + Biotin <=> Diphosphate + Biotinyl-5'-AMP (R01074, EC 6.3.4.15). Catalysed by BirA family transcriptional regulator, biotin operon repressor / biotin---[acetyl-CoA-carboxylase] ligase: EL88_18640.
Biotinyl-5'-AMP <=> Holo-[carboxylase]. Biotinyl-5'-AMP + Apo-[carboxylase] <=> AMP + Holo-[carboxylase] (R05145, EC 6.3.4.15). Catalysed by BirA family transcriptional regulator, biotin operon repressor / biotin---[acetyl-CoA-carboxylase] ligase: EL88_18640.
HCO3- <=> CO2. HCO3- + H+ <=> CO2 + H2O (R10092, EC 4.2.1.1). Catalysed by carbonic anhydrase: EL88_21155.
Starch <=> alpha-D-Glucose. Starch + H2O <=> D-Glucose + Starch (R01790, EC 3.2.1.3). Catalysed by glucan 1,4-alpha-glucosidase: EL88_01705.
Starch <=> Dextrin. Starch <=> Dextrin + Maltose (R02112, EC 3.2.1.1). Catalysed by alpha-amylase: EL88_01200; alpha-amylase: EL88_07245.
Maltodextrin <=> Maltose. Maltodextrin + H2O <=> Maltose (R11262, EC 3.2.1.1). Catalysed by alpha-amylase: EL88_01200; alpha-amylase: EL88_07245.
Maltose <=> D-Glucose. Maltose + H2O <=> 2 D-Glucose (R00028, EC 3.2.1.20). Catalysed by alpha-glucosidase: EL88_16390, EL88_19160, EL88_22475, EL88_23030, EL88_24865.
Maltose <=> D-Glucose. Amylose + n D-Glucose <=> n Maltose (R05196, EC 2.4.1.25). Catalysed by 4-alpha-glucanotransferase: EL88_01750.
Tetrahydrobiopterin <=> 7,8-Dihydrobiopterin. Tetrahydrobiopterin + NADP+ <=> 7,8-Dihydrobiopterin + NADPH + H+ (R11765, EC 1.5.1.3). Catalysed by dihydrofolate reductase: EL88_17530.
Naringenin 7-O-beta-D-glucoside <=> Naringin. Naringin + H2O <=> Naringenin 7-O-beta-D-glucoside + beta-L-Rhamnose (R13064, EC 3.2.1.40). Catalysed by alpha-L-rhamnosidase: EL88_06210, EL88_06940, EL88_21855.
Naringenin <=> Naringenin 7-O-beta-D-glucoside. Naringenin 7-O-beta-D-glucoside + H2O <=> Naringenin + beta-D-Glucose (R13081, EC 3.2.1.21). Catalysed by beta-glucosidase: EL88_00310, EL88_16755, EL88_18355, EL88_19240, EL88_23725, EL88_24760.
N-Acetylneuraminate <=> N-Acetyl-D-mannosamine. N-Acetylneuraminate <=> N-Acetyl-D-mannosamine + Pyruvate (R01811, EC 4.1.3.3). Catalysed by N-acetylneuraminate lyase: EL88_15480.
(S)-4-Hydroxymandelonitrile <=> Dhurrin. Dhurrin + H2O <=> (S)-4-Hydroxymandelonitrile + beta-D-Glucose (R10035, EC 3.2.1.21). Catalysed by beta-glucosidase: EL88_00310, EL88_16755, EL88_18355, EL88_19240, EL88_23725, EL88_24760.
3-Dehydrosphinganine <=> Oxidized ceramide. 3-Dehydrosphinganine + Acyl-CoA <=> Oxidized ceramide + CoA (R13552, EC 2.3.1.-). Catalysed by bacterial ceramide synthase: EL88_00750.
Galactosylceramide <=> GM4. Galactosylceramide + N-Acetylneuraminate <=> GM4 + H2O (R04018, EC 3.2.1.18). Catalysed by sialidase-1: EL88_15630.
Galactosylceramide <=> Sulfatide. Sulfatide + H2O <=> Galactosylceramide + Sulfate (R04856, EC 3.1.6.1). Catalysed by arylsulfatase: EL88_11875.
Reduced FMN <=> FMN. Reduced FMN + NADP+ <=> FMN + NADPH + H+ (R05706, EC 1.5.1.38). Catalysed by FMN reductase (NADPH): EL88_15835.
(GalNAc)2 (GlcA)1 (S)2 <=> DWA-2. G12336 + H2O <=> DWA-2 + N-Acetylgalactosamine 4-sulfate (R07825, EC 3.2.1.35). Catalysed by hyaluronoglucosaminidase: EL88_03340.
Propanoate <=> Propanoyl-CoA. ATP + Propanoate + CoA <=> AMP + Diphosphate + Propanoyl-CoA (R00925, EC 6.2.1.1). Catalysed by acetyl-CoA synthetase: EL88_22270.
Propanoate <=> Propanoyl phosphate. ATP + Propanoate <=> ADP + Propanoyl phosphate (R01353, EC 2.7.2.1). Catalysed by acetate kinase: EL88_21995.
D-Tagatose 6-phosphate <=> D-Tagatose 1,6-bisphosphate. D-Tagatose 6-phosphate + ATP <=> D-Tagatose 1,6-bisphosphate + ADP (R03236, EC 2.7.1.11). Catalysed by 6-phosphofructokinase 1: EL88_02820, EL88_17420, EL88_17600; ATP-dependent phosphofructokinase / diphosphate-dependent phosphofructokinase: EL88_24350.
D-Tagatose 6-phosphate <=> D-Tagatose 1,6-bisphosphate. CTP + D-Tagatose 6-phosphate <=> CDP + D-Tagatose 1,6-bisphosphate (R03237, EC 2.7.1.11). Catalysed by 6-phosphofructokinase 1: EL88_02820, EL88_17420, EL88_17600.
D-Tagatose 6-phosphate <=> D-Tagatose 1,6-bisphosphate. UTP + D-Tagatose 6-phosphate <=> UDP + D-Tagatose 1,6-bisphosphate (R03238, EC 2.7.1.11). Catalysed by 6-phosphofructokinase 1: EL88_02820, EL88_17420, EL88_17600.
D-Tagatose 6-phosphate <=> D-Tagatose 1,6-bisphosphate. ITP + D-Tagatose 6-phosphate <=> IDP + D-Tagatose 1,6-bisphosphate (R03239, EC 2.7.1.11). Catalysed by 6-phosphofructokinase 1: EL88_02820, EL88_17420, EL88_17600.
myo-Inositol 4-phosphate <=> myo-Inositol. myo-Inositol 4-phosphate + H2O <=> myo-Inositol + Orthophosphate (R01186, EC 3.1.3.25). Catalysed by myo-inositol-1(or 4)-monophosphatase: EL88_09960.
Agmatine <=> N-Carbamoylputrescine. Agmatine + H2O <=> N-Carbamoylputrescine + Ammonia (R01416, EC 3.5.3.12). Catalysed by agmatine deiminase: EL88_09305.
N-Carbamoylputrescine <=> Putrescine. N-Carbamoylputrescine + H2O <=> Putrescine + CO2 + Ammonia (R01152, EC 3.5.1.53). Catalysed by N-carbamoylputrescine amidase: EL88_09300.
Putrescine <=> N-Acetylputrescine. Acetyl-CoA + Putrescine <=> CoA + N-Acetylputrescine (R01154, EC 2.3.1.57). Catalysed by diamine N-acetyltransferase: EL88_07920.
Agmatine <=> N1-[(S)-3-amino-3-carboxypropyl]agmatine. N1-[(S)-3-amino-3-carboxypropyl]agmatine + NADP+ + H2O <=> Agmatine + L-Aspartate 4-semialdehyde + NADPH + H+ (R13291, EC 1.5.1.55). Catalysed by carboxyaminopropylagmatine dehydrogenase: EL88_04980.
N1-[(S)-3-amino-3-carboxypropyl]agmatine <=> N1-(3-Aminopropyl)agmatine. N1-[(S)-3-amino-3-carboxypropyl]agmatine <=> N1-(3-Aminopropyl)agmatine + CO2 (R13284, EC 4.1.1.127). Catalysed by carboxyaminopropylagmatine decarboxylase: EL88_10525.
Creatinine <=> Creatine. Creatinine + H2O <=> Creatine (R01884, EC 3.5.2.10). Catalysed by creatinine amidohydrolase: EL88_23080.
L-Glutamate 5-semialdehyde <=> L-Glutamate. L-Glutamate 5-semialdehyde + NAD+ + H2O <=> L-Glutamate + NADH + H+ (R00245, EC 1.2.1.88). Catalysed by RHH-type transcriptional regulator, proline utilization regulon repressor / proline dehydrogenase / delta 1-pyrroline-5-carboxylate dehydrogenase: EL88_10965.
3'-Phosphoadenylyl sulfate <=> Adenylyl sulfate. 3'-Phosphoadenylyl sulfate + H2O <=> Adenylyl sulfate + Orthophosphate (R00508, EC 3.1.3.7). Catalysed by 3'(2'), 5'-bisphosphate nucleotidase: EL88_21520; bifunctional oligoribonuclease and PAP phosphatase NrnA: EL88_16055.
Galactitol <=> Galactitol 1-phosphate. Galactitol + Protein N(pi)-phospho-L-histidine <=> Galactitol 1-phosphate + Protein histidine (R05570, EC 2.7.1.200). Catalysed by galactitol PTS system EIIC component: EL88_19280.
D-Galactose <=> D-Tagatose (R13545, EC 5.3.1.4). Catalysed by L-arabinose isomerase: EL88_04655.
UDP-L-arabinose <=> UDP-L-arabinofuranose (R09009, EC 5.4.99.9). Catalysed by UDP-galactopyranose mutase: EL88_03820, EL88_05075, EL88_24515.
Arabinan <=> L-Arabinose. Arabinan + H2O <=> Arabinan + L-Arabinose (R01762, EC 3.2.1.55). Catalysed by alpha-L-arabinofuranosidase: EL88_15160, EL88_24150.
Lactose <=> alpha-D-Glucose + D-Galactose. Lactose + H2O <=> alpha-D-Glucose + D-Galactose (R01678, EC 3.2.1.23). Catalysed by beta-galactosidase: EL88_00255, EL88_01280, EL88_03500, EL88_06505, EL88_07590, EL88_12275, EL88_15585, EL88_16530, EL88_16535, EL88_19170, EL88_19345, EL88_19395, EL88_19455, EL88_20900, EL88_21390, EL88_22055, EL88_22395, EL88_23690, EL88_24125.
Raffinose <=> Sucrose. Raffinose + H2O <=> D-Galactose + Sucrose (R01103, EC 3.2.1.22). Catalysed by alpha-galactosidase: EL88_22985, EL88_23020.
Melibiose <=> D-Glucose. Melibiose + H2O <=> D-Galactose + D-Glucose (R01101, EC 3.2.1.22). Catalysed by alpha-galactosidase: EL88_22985, EL88_23020.
